One subsystem of ModelinRefCondition_4ppcys (SystemsBioinformatics/cbmpy), a genome-scale metabolic model of an organism or community that the file does not name: 10 reactions.
The model file names no subsystems; reactions are grouped by the subsystem or pathway that their identifiers have in BiGG, VMH, KEGG or MetaCyc, so a group may be only a fragment of its pathway.

1. UDP-6-sulfo-6-deoxyglucose sulfohydrolase, EC 3.13.1.1
   H+ + UDPglucose + Sulfite -> H2O + UDP-6-sulfoquinovose  (cytosol)

2. sulfoquinovosyltransferase  (n-C18_2)
   H2O + 1,2-Diacyl-sn-glycerol (dioctadec-9-12-dienoyl, n-C18_2) + UDP-6-sulfoquinovose -> H+ + UDP + Sulfoquinovosyldiacylglycerol (n-C18_2)  (cytosol)

3. sulfoquinovosyltransferase  (n-C18_0)
   H2O + 1,2-Diacyl-sn-glycerol (dioctadecanoyl, n-C18_0) + UDP-6-sulfoquinovose -> H+ + UDP + Sulfoquinovosyldiacylglycerol (n-C18_0)  (cytosol)

4. sulfoquinovosyltransferase  (n-C18_1)
   H2O + 1,2-Diacyl-sn-glycerol (dioctadec-9-enoyl, n-C18_1) + UDP-6-sulfoquinovose -> H+ + UDP + Sulfoquinovosyldiacylglycerol (n-C18_1)  (cytosol)

5. sulfoquinovosyltransferase  (n-C18_4)
   H2O + 1,2-Diacyl-sn-glycerol (dioctadec-6-9-12-15-tetraenoyl, n-C18_4) + UDP-6-sulfoquinovose -> H+ + UDP + Sulfoquinovosyldiacylglycerol (n-C18_4)  (cytosol)

6. sulfoquinovosyltransferase  (n-C18_3)
   H2O + 1,2-Diacyl-sn-glycerol (dioctadec-9-12-15-trienoyl, n-C18_3) + UDP-6-sulfoquinovose -> H+ + UDP + Sulfoquinovosyldiacylglycerol (n-C18_3)  (cytosol)

7. sulfoquinovosyltransferase  (n-C16_1)
   H2O + 1,2-Diacyl-sn-glycerol (dihexadec-9-enoyl, n-C16_1) + UDP-6-sulfoquinovose -> H+ + UDP + Sulfoquinovosyldiacylglycerol (n-C16_1)  (cytosol)

8. sulfoquinovosyltransferase  (n-C16_0)
   H2O + 1,2-Diacyl-sn-glycerol (dihexadecanoyl, n-C16_0) + UDP-6-sulfoquinovose -> H+ + UDP + Sulfoquinovosyldiacylglycerol (n-C16_0)  (cytosol)

9. sulfoquinovosyltransferase  (n-C18_1)
   H2O + 1,2-Diacyl-sn-glycerol (dioctadec-11-enoyl, n-C18_1) + UDP-6-sulfoquinovose -> H+ + UDP + Sulfoquinovosyldiacylglycerol (n-C18_1)  (cytosol)

10. sulfoquinovosyltransferase  (n-C18_3)
   H2O + 1,2-Diacyl-sn-glycerol (dioctadec-6-9-12-trienoyl, n-C18_3) + UDP-6-sulfoquinovose -> H+ + UDP + Sulfoquinovosyldiacylglycerol (n-C18_3)  (cytosol)

Subsystem: Sulfolipid Biosynthesis